Glutathione metabolism in Homo sapiens
Subsystem of ecModel_batch (SysBioChalmers/EnzymeConstrained_humanModels), a genome-scale metabolic model of Homo sapiens. It holds 59 reactions and 22 genes.

- 2 GSH + H2O2 → pmet_HMR_4120 in the extracellular. (arm), encoded by GPX7 or PRDX1 or PRDX6 or PRDX5 or GPX8 or PRDX3 or GPX4 or PRDX2 or GPX1.
- 4.1459e-07 prot_Q96SL4 + pmet_HMR_4120 → GSSG + 2 H2O in the extracellular. (No1), encoded by GPX7.
- 2.9026e-07 prot_Q06830 + pmet_HMR_4120 → GSSG + 2 H2O in the extracellular. (No2), encoded by PRDX1.
- 2.9026e-07 prot_P30041 + pmet_HMR_4120 → GSSG + 2 H2O in the extracellular. (No3), encoded by PRDX6.
- 2.9026e-07 prot_P30044 + pmet_HMR_4120 → GSSG + 2 H2O in the extracellular. (No4), encoded by PRDX5.
- 4.1459e-07 prot_Q8TED1 + pmet_HMR_4120 → GSSG + 2 H2O in the extracellular. (No5), encoded by GPX8.
- 2.9026e-07 prot_P30048 + pmet_HMR_4120 → GSSG + 2 H2O in the extracellular. (No6), encoded by PRDX3.
- 3.0525e-06 prot_P36969 + pmet_HMR_4120 → GSSG + 2 H2O in the extracellular. (No7), encoded by GPX4.
- 2.9026e-07 prot_P32119 + pmet_HMR_4120 → GSSG + 2 H2O in the extracellular. (No8), encoded by PRDX2.
- 4.1459e-07 prot_P07203 + pmet_HMR_4120 → GSSG + 2 H2O in the extracellular. (No9), encoded by GPX1.
- GSH + H2O → pmet_HMR_4176 in the extracellular. (arm), encoded by GGT1 or GGT7.
- 2.4155e-07 prot_P19440 + pmet_HMR_4176 → cys-gly + glutamate in the extracellular. (No1), encoded by GGT1.
- cys-gly + H2O → pmet_HMR_4329 in the extracellular. (arm), encoded by LAP3 or NPEPPS.
- 2.3481e-06 prot_P28838 + pmet_HMR_4329 → cysteine + glycine in the extracellular. (No1), encoded by LAP3.
- 1.9701e-06 prot_P55786 + pmet_HMR_4329 → cysteine + glycine in the extracellular. (No2), encoded by NPEPPS.
- 2.4155e-07 prot_Q9UJ14 + pmet_HMR_4176 → cys-gly + glutamate in the extracellular. (No2), encoded by GGT7.
- GSSG [cytosol] + H+ [cytosol] + NADH [cytosol] + 1.3228e-06 prot_P00390 [extracellular] → 2 GSH [cytosol] + NAD+ [cytosol]. (No1), encoded by GSR.
- 2 GSH + H2O2 → pmet_HMR_4116 in the cytosol. (arm), encoded by GPX7 or PRDX1 or PRDX6 or PRDX5 or GPX8 or PRDX3 or GPX4 or PRDX2 or GPX1.
- pmet_HMR_4116 [cytosol] + 4.1459e-07 prot_Q96SL4 [extracellular] → GSSG [cytosol] + 2 H2O [cytosol]. (No1), encoded by GPX7.
- pmet_HMR_4116 [cytosol] + 2.9026e-07 prot_Q06830 [extracellular] → GSSG [cytosol] + 2 H2O [cytosol]. (No2), encoded by PRDX1.
- 2.9026e-07 prot_P30041 [extracellular] + pmet_HMR_4116 [cytosol] → GSSG [cytosol] + 2 H2O [cytosol]. (No3), encoded by PRDX6.
- pmet_HMR_4116 [cytosol] + 2.9026e-07 prot_P30044 [extracellular] → GSSG [cytosol] + 2 H2O [cytosol]. (No4), encoded by PRDX5.
- pmet_HMR_4116 [cytosol] + 4.1459e-07 prot_Q8TED1 [extracellular] → GSSG [cytosol] + 2 H2O [cytosol]. (No5), encoded by GPX8.
- pmet_HMR_4116 [cytosol] + 2.9026e-07 prot_P30048 [extracellular] → GSSG [cytosol] + 2 H2O [cytosol]. (No6), encoded by PRDX3.
- pmet_HMR_4116 [cytosol] + 3.0525e-06 prot_P36969 [extracellular] → GSSG [cytosol] + 2 H2O [cytosol]. (No7), encoded by GPX4.
- pmet_HMR_4116 [cytosol] + 2.9026e-07 prot_P32119 [extracellular] → GSSG [cytosol] + 2 H2O [cytosol]. (No8), encoded by PRDX2.
- pmet_HMR_4116 [cytosol] + 4.1459e-07 prot_P07203 [extracellular] → GSSG [cytosol] + 2 H2O [cytosol]. (No9), encoded by GPX1.
- GSH + H2O → pmet_HMR_4175 in the cytosol. (arm), encoded by GGT1 or GGT7.
- pmet_HMR_4175 [cytosol] + 2.4155e-07 prot_P19440 [extracellular] → cys-gly [cytosol] + glutamate [cytosol]. (No1), encoded by GGT1.
- cys-gly + H2O → pmet_HMR_4328 in the cytosol. (arm), encoded by LAP3 or NPEPPS.
- pmet_HMR_4328 [cytosol] + 2.3481e-06 prot_P28838 [extracellular] → cysteine [cytosol] + glycine [cytosol]. (No1), encoded by LAP3.
- ATP [cytosol] + cysteine [cytosol] + glutamate [cytosol] + 3.3875e-05 prot_P48506 [extracellular] + 3.3875e-05 prot_P48507 [extracellular] → ADP [cytosol] + gamma-glutamyl-cysteine [cytosol] + H+ [cytosol] + Pi [cytosol]. (No1), encoded by GCLC and GCLM.
- ATP [cytosol] + gamma-glutamyl-cysteine [cytosol] + glycine [cytosol] + 1.7715e-05 prot_P48637 [extracellular] → ADP [cytosol] + GSH [cytosol] + H+ [cytosol] + Pi [cytosol]. (No1), encoded by GSS.
- alanine + GSH → pmet_HMR_8769 in the cytosol. (arm), encoded by GGT1 or GGT7.
- 2.4155e-07 prot_P19440 [extracellular] + pmet_HMR_8769 [cytosol] → (5-L-glutamyl)-L-amino acid [extracellular] + cys-gly [extracellular]. (No1), encoded by GGT1.
- (5-L-glutamyl)-L-amino acid → pmet_HMR_8770 in the extracellular. (arm), encoded by GGCT or GGACT.
- 1.5179e-05 prot_O75223 [extracellular] + pmet_HMR_8770 [extracellular] → 5-oxoproline [cytosol] + alanine [cytosol]. (No1), encoded by GGCT.
- 5-oxoproline [cytosol] + ATP [cytosol] + 2 H2O [cytosol] + 0.0023742 prot_O14841 [extracellular] → ADP [cytosol] + glutamate [cytosol] + H+ [cytosol] + Pi [cytosol]. (No1), encoded by OPLAH.
- 1.5179e-05 prot_Q9BVM4 [extracellular] + pmet_HMR_8770 [extracellular] → 5-oxoproline [cytosol] + alanine [cytosol]. (No2), encoded by GGACT.
- 2.4155e-07 prot_Q9UJ14 [extracellular] + pmet_HMR_8769 [cytosol] → (5-L-glutamyl)-L-amino acid [extracellular] + cys-gly [extracellular]. (No2), encoded by GGT7.
- gamma-glutamyl-cysteine → pmet_HMR_4708 in the cytosol. (arm), encoded by GGCT or GGACT.
- pmet_HMR_4708 [cytosol] + 1.5179e-05 prot_O75223 [extracellular] → 5-oxoproline [cytosol] + cysteine [cytosol]. (No1), encoded by GGCT.
- pmet_HMR_4708 [cytosol] + 1.5179e-05 prot_Q9BVM4 [extracellular] → 5-oxoproline [cytosol] + cysteine [cytosol]. (No2), encoded by GGACT.
- pmet_HMR_4328 [cytosol] + 1.9701e-06 prot_P55786 [extracellular] → cysteine [cytosol] + glycine [cytosol]. (No2), encoded by NPEPPS.
- pmet_HMR_4175 [cytosol] + 2.4155e-07 prot_Q9UJ14 [extracellular] → cys-gly [cytosol] + glutamate [cytosol]. (No2), encoded by GGT7.
- GSSG [mitochondria] + H+ [mitochondria] + NADH [mitochondria] + 1.3228e-06 prot_P00390 [extracellular] → 2 GSH [mitochondria] + NAD+ [mitochondria]. (No1), encoded by GSR.
- 2 GSH + H2O2 → pmet_HMR_4121 in the mitochondria. (arm), encoded by GPX7 or PRDX1 or PRDX6 or PRDX5 or GPX8 or PRDX3 or GPX4 or PRDX2 or GPX1.
- 4.1459e-07 prot_Q96SL4 [extracellular] + pmet_HMR_4121 [mitochondria] → GSSG [mitochondria] + 2 H2O [mitochondria]. (No1), encoded by GPX7.
- 2.9026e-07 prot_Q06830 [extracellular] + pmet_HMR_4121 [mitochondria] → GSSG [mitochondria] + 2 H2O [mitochondria]. (No2), encoded by PRDX1.
- 2.9026e-07 prot_P30041 [extracellular] + pmet_HMR_4121 [mitochondria] → GSSG [mitochondria] + 2 H2O [mitochondria]. (No3), encoded by PRDX6.
- 2.9026e-07 prot_P30044 [extracellular] + pmet_HMR_4121 [mitochondria] → GSSG [mitochondria] + 2 H2O [mitochondria]. (No4), encoded by PRDX5.
- 4.1459e-07 prot_Q8TED1 [extracellular] + pmet_HMR_4121 [mitochondria] → GSSG [mitochondria] + 2 H2O [mitochondria]. (No5), encoded by GPX8.
- 2.9026e-07 prot_P30048 [extracellular] + pmet_HMR_4121 [mitochondria] → GSSG [mitochondria] + 2 H2O [mitochondria]. (No6), encoded by PRDX3.
- 3.0525e-06 prot_P36969 [extracellular] + pmet_HMR_4121 [mitochondria] → GSSG [mitochondria] + 2 H2O [mitochondria]. (No7), encoded by GPX4.
- 2.9026e-07 prot_P32119 [extracellular] + pmet_HMR_4121 [mitochondria] → GSSG [mitochondria] + 2 H2O [mitochondria]. (No8), encoded by PRDX2.
- 4.1459e-07 prot_P07203 [extracellular] + pmet_HMR_4121 [mitochondria] → GSSG [mitochondria] + 2 H2O [mitochondria]. (No9), encoded by GPX1.
- formylglutathione [cytosol] + H+ [cytosol] + NADH [cytosol] + 5.4466e-07 prot_P11766 [extracellular] → hydroxymethylglutathione [cytosol] + NAD+ [cytosol]. (No1), encoded by ADH5.
- hydroxymethylglutathione [cytosol] + NAD+ [cytosol] + 1.5288e-07 prot_P11766 [extracellular] → formylglutathione [cytosol] + H+ [cytosol] + NADH [cytosol]. (reversible) (No1), encoded by ADH5.
- formylglutathione [cytosol] + H2O [cytosol] + 4.9374e-08 prot_P10768 [extracellular] → formate [cytosol] + GSH [cytosol] + H+ [cytosol]. (No1), encoded by ESD.